Cardiolipin Biosynthesis CL(i-12:0/i-20:0/a-25:0/i-18:0) (SMP0053748, PW054656)

Organism: Homo sapiens
Category: Disease

Summary
Cardiolipin (CL) is an important component of the inner mitochondrial membrane where it constitutes about 20% of the total lipid composition. It is essential for the optimal function of numerous enzymes that are involved in mitochondrial energy metabolism. (Wikipedia) Cardiolipin biosynthesis occurs mainly in the mitochondria, but there also exists an alternative synthesis route for CDP-diacylglycerol that takes place in the endoplasmic reticulum. This second route may supplement this pathway. All membrane-localized enzymes are coloured dark green in the image. First, dihydroxyacetone phosphate (or glycerone phosphate) from glycolysis is used by the cytosolic enzyme glycerol-3-phosphate dehydrogenase [NAD(+)] to synthesize sn-glycerol 3-phosphate. Second, the mitochondrial outer membrane enzyme glycerol-3-phosphate acyltransferase esterifies an acyl-group to the sn-1 position of sn-glycerol 3-phosphate to form 1-acyl-sn-glycerol 3-phosphate (lysophosphatidic acid or LPA). Third, the enzyme 1-acyl-sn-glycerol-3-phosphate acyltransferase converts LPA into phosphatidic acid (PA or 1,2-diacyl-sn-glycerol 3-phosphate) by esterifying an acyl-group to the sn-2 position of the glycerol backbone. PA is then transferred to the inner mitochondrial membrane to continue cardiolipin synthesis. Fourth, magnesium-dependent phosphatidate cytidylyltransferase catalyzes the conversion of PA into CDP-diacylglycerol. Fifth, CDP-diacylglycerol--glycerol-3-phosphate 3-phosphatidyltransferase synthesizes phosphatidylglycerophosphate (PGP). Sixth, phosphatidylglycerophosphatase and protein-tyrosine phosphatase dephosphorylates PGP to form phosphatidylglycerol (PG). Last, cardiolipin synthase catalyzes the synthesis of cardiolipin by transferring a phosphatidyl group from a second CDP-diacylglycerol to PG. It requires a divalent metal cation cofactor. Newly synthesized cardiolipins undergo remodeling, a process carried out by the enzyme tafazzin. A mutated tafazzin gene disrupts this post-synthetic remodeling and causes Barth syndrome (BTHS), an X-linked human disease (PMID: 16973164). BTHS patients seem to lack acyl specificity and consequently, many potential cardiolipin species can exist (PMID: 16226238).

Proteins
Phosphatidate cytidylyltransferase 2 (CDS2, O95674); Cardiolipin synthase (CRLS1, Q9UJA2); CDP-diacylglycerol--glycerol-3-phosphate 3-phosphatidyltransferase, mitochondrial (PGS1, Q32NB8); Glycerol-3-phosphate acyltransferase 1, mitochondrial (GPAM, Q9HCL2); Glycerol-3-phosphate dehydrogenase [NAD(+)], cytoplasmic (GPD1, P21695); Phosphatidylglycerophosphatase and protein-tyrosine phosphatase 1 (PTPMT1, Q8WUK0); 1-acyl-sn-glycerol-3-phosphate acyltransferase epsilon (AGPAT5, Q9NUQ2)

Metabolites
CDP-DG(a-25:0/i-18:0); CDP-DG(i-12:0/i-20:0); CL(i-12:0/i-20:0/a-25:0/i-18:0); Coenzyme A; Cytidine monophosphate; Cytidine triphosphate; Dihydroxyacetone phosphate; Glycerol 3-phosphate; Hydrogen Ion; Isododecanoyl-CoA; Isoeicosanoyl-CoA; LPA(i-12:0/0:0); NAD; NADH; PA(i-12:0/i-20:0); PG(i-12:0/i-20:0); PGP(i-12:0/i-20:0); Phosphate; Pyrophosphate; Water

Steps
1. NADH + Dihydroxyacetone phosphate + Hydrogen Ion => NAD + Glycerol 3-phosphate; enzyme: Glycerol-3-phosphate dehydrogenase [NAD(+)], cytoplasmic (GPD1)
2. Isododecanoyl-CoA + Glycerol 3-phosphate => Coenzyme A + LPA(i-12:0/0:0); enzyme: Glycerol-3-phosphate acyltransferase 1, mitochondrial (GPAM)
3. LPA(i-12:0/0:0) + Isoeicosanoyl-CoA => Coenzyme A + PA(i-12:0/i-20:0); enzyme: 1-acyl-sn-glycerol-3-phosphate acyltransferase epsilon (AGPAT5)
4. Cytidine triphosphate + PA(i-12:0/i-20:0) => CDP-DG(i-12:0/i-20:0) + Pyrophosphate; enzyme: Phosphatidate cytidylyltransferase 2 (CDS2); EC 2.7.7.41
5. CDP-DG(i-12:0/i-20:0) + Glycerol 3-phosphate => Cytidine monophosphate + PGP(i-12:0/i-20:0); enzyme: CDP-diacylglycerol--glycerol-3-phosphate 3-phosphatidyltransferase, mitochondrial (PGS1); EC 2.7.8.5
6. Water + PGP(i-12:0/i-20:0) => Phosphate + PG(i-12:0/i-20:0); enzyme: Phosphatidylglycerophosphatase and protein-tyrosine phosphatase 1 (PTPMT1)
7. CDP-DG(a-25:0/i-18:0) + PG(i-12:0/i-20:0) => Cytidine monophosphate + CL(i-12:0/i-20:0/a-25:0/i-18:0); enzyme: Cardiolipin synthase (CRLS1)

Linked pathways
Glycolysis via Dihydroxyacetone phosphate

References
PMID 16678169, PMID 21173190, PMID 22409430, PMID 18238778, PMID 16460752, PMID 24549054, PMID 7772607, PMID 14702039, PMID 17974005